One subsystem of Path2Models BMID000000140793, a genome-scale metabolic model of Methylibium petroleiphilum (strain PM1): 6 reactions and 10 genes.
The model assigns no subsystems; reactions are grouped by the KEGG pathway of their KEGG reaction, so a group may be only a fragment of its pathway. Arrows are two-way because the pipeline did not curate directions.

1. Urea amidohydrolase, EC 3.5.1.5
   2 H(+) + urea + H2O ⇌ CO(2) + 2 NH4(+)  (intracellular)
   Genes: Mpe_A0667 or Mpe_A0668 or Mpe_A0669 or MetaCyc_GHBE_675_MONOMER or MetaCyc_GHBE_676_MONOMER or MetaCyc_GHBE_677_MONOMER

2. urea-1-carboxylate amidohydrolase, EC 3.5.1.54
   3 H(+) + urea-1-carboxylate + H2O ⇌ 2 CO(2) + 2 NH4(+)  (intracellular)
   Genes: Mpe_A0773 or MetaCyc_GHBE_781_MONOMER

3. 4-(ethylamino)-2-hydroxy-6-(isopropylamino)-1,3,5-triazine ethylaminohydrolase, EC 3.5.99.3
   H2O + 4-amino-6-chloro-1,3,5-triazin-2-ol ⇌ 2 H(+) + ammelide + Cl(-)  (intracellular)
   Genes: Mpe_A0782

4. Atrazine chlorohydrolase, EC 3.8.1.8
   H2O + atrazine ⇌ H(+) + 4-ethylamino-6-isopropylamino-1,3,5-triazin-2-ol + Cl(-)  (intracellular)
   Genes: MetaCyc_GHBE_790_MONOMER

5. 4-(Ethylamino)-2-hydroxy-6-(isopropylamino)-1,3,5-triazine ethylaminohydrolase, EC 3.5.99.3
   H(+) + 4-ethylamino-6-isopropylamino-1,3,5-triazin-2-ol + H2O ⇌ N-isopropylammelide + ethylamine  (intracellular)
   Genes: Mpe_A0782 or MetaCyc_GHBE_790_MONOMER

6. N-Isopropylammelide isopropylaminohydrolase, EC 3.5.99.4
   H(+) + N-isopropylammelide + H2O ⇌ cyanuric acid + isopropylaminium  (intracellular)

Genes: Mpe_A0667, Mpe_A0668, Mpe_A0669, MetaCyc_GHBE_675_MONOMER, MetaCyc_GHBE_676_MONOMER, MetaCyc_GHBE_677_MONOMER, Mpe_A0773, MetaCyc_GHBE_781_MONOMER, Mpe_A0782, MetaCyc_GHBE_790_MONOMER

Subsystem: Atrazine degradation